model_modified (SysBioChalmers/EnzymeConstrained_humanModels): Cholesterol biosynthesis 3 (Kandustch-Russell pathway)
Organism: Homo sapiens
16 reactions and 8 genes.

1. HMR_1535, EC 1.3.1.72
   H+ + lanosterol + NADPH → 24,25-dihydrolanosterol + NADP+  (cytosol)
   Genes: DHCR24

2. Sterol 14Alpha-Demethylase, EC 1.14.13.70
   24,25-dihydrolanosterol + H+ + NADPH + O2 → 4,4-dimethyl-14alpha-hydroxymethyl-5alpha-cholesta-8-en-3beta-ol + H2O + NADP+  (cytosol)
   Genes: CYP51A1

3. Sterol 14Alpha-Demethylase, EC 1.14.13.70
   4,4-dimethyl-14alpha-hydroxymethyl-5alpha-cholesta-8-en-3beta-ol + H+ + NADPH + O2 → 4,4-dimethyl-14alpha-formyl-5alpha-cholesta-8-en-3beta-ol + 2 H2O + NADP+  (cytosol)
   Genes: CYP51A1

4. Sterol 14Alpha-Demethylase, EC 1.14.13.70
   4,4-dimethyl-14alpha-formyl-5alpha-cholesta-8-en-3beta-ol + NADPH + O2 → 4,4-dimethyl-5alpha-cholesta-8,14-dien-3-beta-ol + formate + H2O + NADP+  (cytosol)
   Genes: CYP51A1

5. Delta14-Sterol Reductase, EC 1.3.1.70
   4,4-dimethyl-5alpha-cholesta-8,14-dien-3-beta-ol + H+ + NADPH → 4,4-dimethyl-5alpha-cholesta-8-en-3-beta-ol + NADP+  (cytosol)
   Genes: LBR or TM7SF2
   Evidence: PMID 11111101

6. Methylsterol Monooxygenase, EC 1.14.13.72
   4,4-dimethyl-5alpha-cholesta-8-en-3-beta-ol + H+ + NADPH + O2 → 4alpha-hydroxymethyl-4beta-methyl-5alpha-cholesta-8-en-3beta-ol + H2O + NADP+  (cytosol)
   Genes: MSMO1

7. Methylsterol Monooxygenase, EC 1.14.13.72
   4alpha-hydroxymethyl-4beta-methyl-5alpha-cholesta-8-en-3beta-ol + H+ + NADPH + O2 → 4alpha-formyl-4beta-methyl-5alpha-cholesta-8-en-3beta-ol + 2 H2O + NADP+  (cytosol)
   Genes: MSMO1

8. Methylsterol Monooxygenase, EC 1.14.13.72
   4alpha-formyl-4beta-methyl-5alpha-cholesta-8-en-3beta-ol + H+ + NADPH + O2 → 4alpha-carboxy-4beta-methyl-5alpha-cholesta-8-en-3beta-ol + H2O + NADP+  (cytosol)
   Genes: MSMO1

9. 3Beta-Hydroxysteroid-4Alpha-Carboxylate 3-Dehydrogenase (Decarboxylating), EC 1.1.1.170
   4alpha-carboxy-4beta-methyl-5alpha-cholesta-8-en-3beta-ol + NADP+ → 4alpha-methyl-5alpha-cholesta-8-en-3-one + CO2 + H+ + NADPH  (cytosol)
   Genes: NSDHL

10. 3Beta-Hydroxysteroid 3-Dehydrogenase, EC 1.1.1.270
   4alpha-methyl-5alpha-cholesta-8-en-3-one + H+ + NADPH → 4alpha-methyl-cholesta-8-enol + NADP+  (cytosol)
   Genes: HSD17B7

11. Methylsterol Monooxygenase, EC 1.14.13.72
   4alpha-methyl-cholesta-8-enol + H+ + NADPH + O2 → 4alpha-hydroxymethyl-5alpha-cholesta-8-en-3beta-ol + H2O + NADP+  (cytosol)
   Genes: MSMO1

12. Methylsterol Monooxygenase, EC 1.14.13.72
   4alpha-hydroxymethyl-5alpha-cholesta-8-en-3beta-ol + H+ + NADPH + O2 → 4alpha-formyl-5alpha-cholesta-8-en-3beta-ol + 2 H2O + NADP+  (cytosol)
   Genes: MSMO1

13. Methylsterol Monooxygenase, EC 1.14.13.72
   4alpha-formyl-5alpha-cholesta-8-en-3beta-ol + H+ + NADPH + O2 → 4alpha-carboxy-5alpha-cholesta-8-en-3beta-ol + H2O + NADP+  (cytosol)
   Genes: MSMO1

14. 3Beta-Hydroxysteroid-4Alpha-Carboxylate 3-Dehydrogenase (Decarboxylating), EC 1.1.1.170
   4alpha-carboxy-5alpha-cholesta-8-en-3beta-ol + NADP+ → 5alpha-cholesta-8-en-3-one + CO2 + H+ + NADPH  (cytosol)
   Genes: NSDHL

15. 3Beta-Hydroxysteroid 3-Dehydrogenase, EC 1.1.1.270
   5alpha-cholesta-8-en-3-one + H+ + NADPH → cholestenol + NADP+  (cytosol)
   Genes: HSD17B7

16. HMR_1553, EC 5.3.3.5
   cholestenol → lathosterol  (cytosol)
   Genes: EBP
   Evidence: PMID 11111101, 12133002, 4475632, 5810070